De Novo Triacylglycerol Biosynthesis TG(24:0/24:1(15Z)/18:2(9Z,12Z)) (SMP0020375, PW021250)

Organism: Homo sapiens
Category: Metabolite Pathway / Metabolic

Steps:
1. NADH + Dihydroxyacetone phosphate + Hydrogen Ion => NAD + Glycerol 3-phosphate; catalyst: Glycerol-3-phosphate dehydrogenase [NAD(+)], cytoplasmic (GPD1)
2. Tetracosanoyl-CoA + Glycerol 3-phosphate => Coenzyme A + LPA(24:0/0:0); catalyst: Glycerol-3-phosphate acyltransferase 1, mitochondrial (GPAM)
3. Nervonoyl-CoA + LPA(24:0/0:0) => Coenzyme A + PA(24:0/24:1(15Z)); catalyst: 1-acyl-sn-glycerol-3-phosphate acyltransferase alpha (AGPAT1)
4. PA(24:0/24:1(15Z)) + Water => DG(24:0/24:1(15Z)/0:0) + Phosphate; catalyst: Phosphatidate phosphatase LPIN1 (LPIN1)
5. Linoleoyl-CoA + DG(24:0/24:1(15Z)/0:0) => Coenzyme A + TG(24:0/24:1(15Z)/18:2(9Z,12Z)); catalyst: Diacylglycerol O-acyltransferase 1 (DGAT1)

Linked pathways:
Glycolysis via Dihydroxyacetone phosphate

Proteins:
Glycerol-3-phosphate acyltransferase 1, mitochondrial (GPAM, Q9HCL2); Glycerol-3-phosphate dehydrogenase [NAD(+)], cytoplasmic (GPD1, P21695); 1-acyl-sn-glycerol-3-phosphate acyltransferase alpha (AGPAT1, Q99943); Diacylglycerol O-acyltransferase 1 (DGAT1, O75907); Phosphatidate phosphatase LPIN1 (LPIN1, Q14693)

Metabolites:
Coenzyme A; DG(24:0/24:1(15Z)/0:0); Dihydroxyacetone phosphate; Glycerol 3-phosphate; Hydrogen Ion; LPA(24:0/0:0); Linoleoyl-CoA; NAD; NADH; Nervonoyl-CoA; PA(24:0/24:1(15Z)); Phosphate; TG(24:0/24:1(15Z)/18:2(9Z,12Z)); Tetracosanoyl-CoA; Water

Summary:
A triglyceride (TG, triacylglycerol, TAG, or triacylglyceride) is an ester derived from glycerol and three fatty acids. Triglycerides are the main constituents of body fat in humans and other animals, as well as vegetable fat. They are also present in the blood to enable the bidirectional transference of adipose fat and blood glucose from the liver, and are a major component of human skin oils. (Wikipedia) De novo biosynthesis of triglycerides is also known as the phosphatidic acid pathway, and it is mainly associated with the liver and adipose tissue. All membrane-localized enzymes are coloured dark green in the image. First, dihydroxyacetone phosphate (or glycerone phosphate) from glycolysis is used by the cytosolic enzyme glycerol-3-phosphate dehydrogenase [NAD(+)] to synthesize sn-glycerol 3-phosphate. Second, the mitochondrial outer membrane enzyme glycerol-3-phosphate acyltransferase esterifies an acyl-group to the sn-1 position of sn-glycerol 3-phosphate to form 1-acyl-sn-glycerol 3-phosphate (lysophosphatidic acid or LPA). The next three steps are localized to the endoplasmic reticulum membrane. The enzyme 1-acyl-sn-glycerol-3-phosphate acyltransferase converts LPA into phosphatidic acid (1,2-diacyl-sn-glycerol 3-phosphate) by esterifying an acyl-group to the sn-2 position of the glycerol backbone. Next, magnesium-dependent phosphatidate phosphatase catalyzes the conversion of phosphatidic acid into diacylglycerol. Last, the enzyme diacylglycerol O-acyltransferase synthesizes triacylglycerol from diacylglycerol and a fatty acyl-CoA.

References:
PMID 18238778, PMID 21873652, PMID 16214399, PMID 8944226, PMID 24549054, PMID 7772607, PMID 14702039, PMID 17974005